Methane metabolism - Pantoea ananatis AJ13355
KEGG pathway paj00680
Organism: Pantoea ananatis AJ13355 (Prokaryotes > Bacteria > Enterobacteria > Pantoea)
Genes are placed on KEGG's reference pathway by orthology. The organism may not use every step.
Class: Metabolism > Energy metabolism

Methane is metabolized principally by methanotrophs and methanogens in the global carbon cycle. Methanotrophs consume methane as the only source of carbon, while methanogens produce methane as a metabolic byproduct. Methylotrophs, which are microorganisms that can obtain energy for growth by oxidizing one-carbon compounds, such as methanol and methane, are situated between methanotrophs and methanogens. Methanogens can obtain energy for growth by converting a limited number of substrates to methane under anaerobic conditions. Three types of methanogenic pathways are known: CO2 to methane, methanol to methane, and acetate to methane. Methanogens use 2-mercaptoethanesulfonate (CoM; coenzyme M) as the terminal methyl carrier in methanogenesis and have four enzymes for CoM biosynthesis. Coenzyme B-Coenzyme M heterodisulfide reductase (Hdr), requiring for the final reaction steps of methanogenic pathway, is divided into two types: cytoplasmic HdrABC in most methanogens and membrane-bound HdrED in Methanosarcina species. In methanotrophs and methyltrophs methane is oxidized to form formaldehyde, which is at the diverging point for further oxidation to CO2 for energy source and assimilation for biosynthesis. There are three pathways that convert formaldehyde to C2 or C3 compounds: serine pathway, ribulose monophosphate pathway, and xylulose monophosphate pathway. The first two pathways are found in prokaryotes and the third is found in yeast. As a special case of methylotrophs, various amines can be used as carbon sources in trimethylamine metabolism.

[Serine biosynthesis, glycerate-3P => serine (module M00020, complete in this genome)]
Step 1: 3-Phospho-D-glycerate => 3-Phosphonooxypyruvate. 3-Phospho-D-glycerate + NAD+ <=> 3-Phosphonooxypyruvate + NADH + H+ (R01513, EC 1.1.1.95). Catalysed by D-3-phosphoglycerate dehydrogenase / 2-oxoglutarate reductase: gyaR (PAJ_0961), serA (PAJ_2224), PAJ_2239, serA (PAJ_2424).
Step 2: 3-Phosphonooxypyruvate => O-Phospho-L-serine. O-Phospho-L-serine + 2-Oxoglutarate <=> 3-Phosphonooxypyruvate + L-Glutamate (R04173, EC 2.6.1.52). Catalysed by phosphoserine aminotransferase: serC (PAJ_0673).
Step 3: O-Phospho-L-serine => L-Serine. O-Phospho-L-serine + H2O <=> L-Serine + Orthophosphate (R00582, EC 3.1.3.3). Catalysed by phosphoserine phosphatase: serB (PAJ_3754).

[Formaldehyde assimilation, serine pathway (module M00346, partly present)]
Step 1: Glycine => L-Serine. 5,10-Methylenetetrahydrofolate + Glycine + H2O <=> Tetrahydrofolate + L-Serine (R00945, EC 2.1.2.1). Catalysed by glycine hydroxymethyltransferase: glyA1 (PAJ_2166).
Step 2: L-Serine => Hydroxypyruvate. Reaction R00588. No gene is listed for this step.
Step 3: Hydroxypyruvate => D-Glycerate. D-Glycerate + NAD+ <=> Hydroxypyruvate + NADH + H+ (R01388, EC 1.1.1.29). Catalysed by glycerate dehydrogenase: hprA (PAJ_3711), yiaE (PAJ_p0131).
Step 4: D-Glycerate => 2-Phospho-D-glycerate. Reaction R08572. No gene is listed for this step.
Step 5: 2-Phospho-D-glycerate <=> Phosphoenolpyruvate. 2-Phospho-D-glycerate <=> Phosphoenolpyruvate + H2O (R00658, EC 4.2.1.11). Catalysed by enolase 1/2/3: PAJ_2526, eno (PAJ_2349).
Step 6: Phosphoenolpyruvate => Oxaloacetate. Orthophosphate + Oxaloacetate <=> H2O + Phosphoenolpyruvate + CO2 (R00345, EC 4.1.1.31). Catalysed by phosphoenolpyruvate carboxylase: ppc (PAJ_3063).
Step 7: Oxaloacetate => (S)-Malate. (S)-Malate + NAD+ <=> Oxaloacetate + NADH + H+ (R00342, EC 1.1.1.37). Catalysed by malate dehydrogenase: mdh (PAJ_2775).
Step 8: (S)-Malate => L-Malyl-CoA. Reaction R01256. No gene is listed for this step.
Step 9: L-Malyl-CoA => Glyoxylate. Reaction R00473. No gene is listed for this step.
Step 10: Glyoxylate => Glycine. Reaction R00588. No gene is listed for this step.

[Formaldehyde assimilation, xylulose monophosphate pathway (module M00344, partly present)]
Step 1: Formaldehyde => Glycerone. Reaction R01440. No gene is listed for this step.
Step 2: Glycerone => Glycerone phosphate. Reaction R01011. No gene is listed for this step.
Step 3: Glycerone phosphate <=> D-Fructose 1,6-bisphosphate. D-Fructose 1,6-bisphosphate <=> Glycerone phosphate + D-Glyceraldehyde 3-phosphate (R01068, EC 4.1.2.13). Catalysed by fructose-bisphosphate aldolase, class II: fba (PAJ_2609), fbaA (PAJ_2661), fbaA (PAJ_1681), fbaA (PAJ_2430), fbaA (PAJ_1195).
Step 4: D-Fructose 1,6-bisphosphate => D-Fructose 6-phosphate. D-Fructose 1,6-bisphosphate + H2O <=> D-Fructose 6-phosphate + Orthophosphate (R00762, EC 3.1.3.11). Catalysed by fructose-1,6-bisphosphatase II: glpX (PAJ_3079); fructose-1,6-bisphosphatase I: fbp (PAJ_2733).

[Further reactions]
* Acetate <=> Acetyl phosphate. ATP + Acetate <=> ADP + Acetyl phosphate (R00315, EC 2.7.2.1). Catalysed by acetate kinase: ackA (PAJ_1931).
* Acetyl phosphate <=> Acetyl-CoA. Acetyl-CoA + Orthophosphate <=> CoA + Acetyl phosphate (R00230, EC 2.3.1.8). Catalysed by phosphate acetyltransferase: pta (PAJ_1932).
* Acetate <=> Acetyl-CoA. ATP + Acetate + CoA <=> AMP + Diphosphate + Acetyl-CoA (R00235, EC 6.2.1.1). Catalysed by acetyl-CoA synthetase: acs (PAJ_3452).
* (2R)-O-Phospho-3-sulfolactate => (2R)-3-Sulfolactate. (2R)-O-Phospho-3-sulfolactate + H2O <=> (2R)-3-Sulfolactate + Orthophosphate (R05789, EC 3.1.3.71). Catalysed by 2-phosphosulfolactate phosphatase: PAJ_2316.
* (2R)-3-Sulfolactate => 3-Sulfopyruvate. (2R)-3-Sulfolactate + NAD+ <=> 3-Sulfopyruvate + NADH + H+ (R07136, EC 1.1.1.37). Catalysed by malate dehydrogenase: mdh.
* D-Fructose 6-phosphate => D-Fructose 1,6-bisphosphate. ATP + D-Fructose 6-phosphate <=> ADP + D-Fructose 1,6-bisphosphate (R00756, EC 2.7.1.11). Catalysed by 6-phosphofructokinase 1: pfkA (PAJ_3087), pfkA (PAJ_1193).
* L-Serine => 5,10-Methylenetetrahydromethanopterin. L-Serine + 5,6,7,8-Tetrahydromethanopterin <=> 5,10-Methylenetetrahydromethanopterin + Glycine + H2O (R09099, EC 2.1.2.1). Catalysed by glycine hydroxymethyltransferase: glyA1.
* 2-Phospho-D-glycerate <=> 3-Phospho-D-glycerate (R01518, EC 5.4.2.11). Catalysed by 2,3-bisphosphoglycerate-dependent phosphoglycerate mutase: PAJ_2525, gpmA (PAJ_0521); 2,3-bisphosphoglycerate-dependent phosphoglycerate mutase: gpmB (PAJ_3785).
* Pyruvate => Phosphoenolpyruvate. ATP + Pyruvate + H2O <=> AMP + Phosphoenolpyruvate + Orthophosphate (R00199, EC 2.7.9.2). Catalysed by pyruvate, water dikinase: ppsA (PAJ_1058).
* S-(Hydroxymethyl)glutathione => S-Formylglutathione. S-(Hydroxymethyl)glutathione + NAD+ <=> S-Formylglutathione + NADH + H+ (R06983, EC 1.1.1.284). Catalysed by S-(hydroxymethyl)glutathione dehydrogenase / alcohol dehydrogenase: adhC (PAJ_1841).
* S-Formylglutathione => Formate. S-Formylglutathione + H2O <=> Formate + Glutathione (R00527, EC 3.1.2.12). Catalysed by S-formylglutathione hydrolase: yeiG (PAJ_1842).

[Compounds on the reference map, across all species]
CO2; Pyruvate; Acetyl-CoA; Acetate; Oxaloacetate; Glycine; Glyoxylate; Formate; L-Serine; Formaldehyde; Phosphoenolpyruvate; L-Tyrosine; D-Fructose 6-phosphate; Tetrahydrofolate; Glycerone phosphate; D-Glyceraldehyde 3-phosphate; Methanol; 5,10-Methylenetetrahydrofolate; (S)-Malate; Hydroxypyruvate; Glycerone; 3-Phospho-D-glycerate; D-Ribulose 5-phosphate; Methylamine; Acetyl phosphate; D-Xylulose 5-phosphate; CO; D-Glycerate; 2-Oxoadipate; D-Fructose 1,6-bisphosphate; Tyramine; Dimethylamine; Trimethylamine; Sulfoacetaldehyde; 2-Phospho-D-glycerate; Methanofuran; Coenzyme F420; Formylmethanofuran; O-Phospho-L-serine; S-Formylglutathione; N-Methyl-L-glutamate; Reduced coenzyme F420; Trimethylamine N-oxide; 5,6,7,8-Tetrahydromethanopterin; 5-Formyl-5,6,7,8-tetrahydromethanopterin; Methane; 3-Phosphonooxypyruvate; Coenzyme M; 2-(Methylthio)ethanesulfonate; 5,10-Methenyltetrahydromethanopterin; L-Malyl-CoA; 5,10-Methylenetetrahydromethanopterin; 5-Methyl-5,6,7,8-tetrahydromethanopterin; Coenzyme B; 5-Amino-6-(1-D-ribitylamino)uracil; Coenzyme M 7-mercaptoheptanoylthreonine-phosphate heterodisulfide; 3-Sulfopyruvate; D-arabino-Hex-3-ulose 6-phosphate; (2R)-O-Phospho-3-sulfolactate; (2R)-3-Sulfolactate; S-(Hydroxymethyl)glutathione; (R)-(Homo)2-citrate; 2-Oxopimelate; 2-Oxosuberate; 7-Oxoheptanoic acid; 7-Mercaptoheptanoic acid; 7-Mercaptoheptanoylthreonine; (-)-threo-Iso(homo)2-citrate; (R)-(Homo)3-citrate; (-)-threo-Iso(homo)3-citrate; 5-Methyl-H4SPT; Tetrahydrosarcinapterin; Coenzyme F420-3; Coenzyme F420-1; Coenzyme F420-0; 7,8-Didemethyl-8-hydroxy-5-deazariboflavin; (2S)-Lactyl-2-diphospho-5'-guanosine; (2S)-2-Phospholactate; cis-(Homo)2-aconitate; cis-(Homo)3-aconitate; gamma-Glutamyltyramine; (5-Formylfuran-3-yl)methyl phosphate; [5-(Aminomethyl)furan-3-yl]methyl phosphate; [5-(Aminomethyl)furan-3-yl]methyl diphosphate; (4-{4-[2-(gamma-L-Glutamylamino)ethyl]phenoxymethyl}furan-2-yl)methanamine; 5-Amino-5-(4-hydroxybenzyl)-6-(D-ribitylimino)-5,6-dihydrouracil; Dehydro coenzyme F420-0; Enolpyruvoyl-2-diphospho-5'-guanosine

[Modules complete in this genome]
* Serine biosynthesis, glycerate-3P => serine (M00020)

[Related pathways]
* Glycolysis / Gluconeogenesis; Pentose phosphate pathway; Glycine, serine and threonine metabolism; Lysine biosynthesis; Glyoxylate and dicarboxylate metabolism; Other carbon fixation pathways; Riboflavin metabolism; Folate biosynthesis; Nitrogen metabolism; Sulfur metabolism
